ArabidopsisCoreModel (emilpaulitz/PCM): porphyrin and chlorophyll metabolism,MetaCyc:tetrapyrrole biosynthesis I (from glutamate)
Organism: Arabidopsis thaliana
4 reactions and 5 genes.

reaction | equation | compartment | EC | gene rule | PMID
(S)-4-Amino-5-oxopentanoate 4,5-aminomutase | S-4-Amino-5-oxopentanoate => 5-Aminolevulinate | chloroplast | 5.4.3.8 | GSA2 or GSA1 | -
porphobilinogen synthase | 2 5-Aminolevulinate => 2 H2O + H+ + Porphobilinogen | chloroplast | 4.2.1.24 | HEMB1 | -
uroporphyrinogen I synthetase d0 | H2O + 4 Porphobilinogen => 4 Ammonia + Hydroxymethylbilane | chloroplast | 2.5.1.61 | HEMC | -
URO-synthase_d0 | Hydroxymethylbilane <=> H2O + Uroporphyrinogen_III | chloroplast | 4.2.1.75 | HEMD | -

Genes: GSA2, GSA1, HEMB1, HEMC, HEMD